Reactions with no subsystem in Clostridium sp SY8519
Subsystem of AGORA2 Clostridium sp SY8519, a genome-scale metabolic model of Clostridium sp SY8519, version 2.01. It holds 3 reactions and 9 genes.

1. ATP synthase (four protons for one ATP), EC 3.6.3.14
   ADP [cytosol] + 4 H+ [extracellular space] + phosphate [cytosol] => ATP [cytosol] + H2O [cytosol] + 3 H+ [cytosol]
   Genes: 1042156.7.peg.1196 and 1042156.7.peg.1198 and 1042156.7.peg.1201 and 1042156.7.peg.1200 and 1042156.7.peg.1199 and 1042156.7.peg.1195 and 1042156.7.peg.1202

2. NADH dehydrogenase (ubiquinone-8 & 3.5 protons), EC 1.6.5.3
   4.5 H+ [cytosol] + NADH [cytosol] + Ubiquinone-8 [cytosol] => 3.5 H+ [extracellular space] + NAD+ [cytosol] + Ubiquinol-8 [cytosol]
   Genes: 1042156.7.peg.2197 or 1042156.7.peg.2195

3. biomass205
   0.0079397 10-Formyltetrahydrofolate + 0.0079397 2-Demethylmenaquinone 8 + 0.0079397 5-Methyltetrahydrofolate + 0.0079397 acyl carrier protein + 0.0018061 Peptidoglycan polymer (n subunits) + 0.0079397 Adenosylcobalamin + 0.0018061 Anteisoheptadecanoyllipoteichoic acid (n=24), linked, unsubstituted + 0.0018061 Anteisoheptadecanoyllipoteichoic acid (n=24), linked, N-acetyl-D-glucosamine + 0.0018061 Anteisoheptadecanoyllipoteichoic acid (n=24), linked, D-alanine substituted + 0.0018061 Anteisoheptadecanoyllipoteichoic acid (n=24), linked, glucose substituted + 0.26756 L-alanine + 0.0079397 S-Adenosyl-L-methionine + 0.1934 L-arginine + 0.14833 L-asparagine + 0.14833 L-aspartate + 41.2914 ATP + 0.0079397 calcium(2+) + 0.0079397 Chloride + 0.0085871 cardiolipin (tetraoctadecanoyl, n-C18:0) + 0.0085871 cardiolipin (14-methyl-hexadecanoyl, anteiso-C17) + 0.0085871 cardiolipin (15-methyl-hexadecanoyl, iso-C17) + 0.0079397 CoA + 0.0079397 Co2+ + 0.026124 CTP + 0.0079397 Cu2+ + 0.056954 L-cysteine + 0.013437 dATP + 0.013437 dCTP + 0.013437 dGTP + DNA replication + 0.013437 dTTP + 0.0079397 FAD + 0.0079397 Fe2+ + 0.0079397 Fe3+ + 0.26101 L-glutamine + 0.26101 L-glutamate + 0.40933 Glycine + 0.0018061 glycerol teichoic acid (n=45), linked, unsubstituted + 0.0018061 glycerol teichoic acid (n=45), linked, D-ala substituted + 0.0018061 glycerol teichoic acid (n=45), linked, glucose substituted + 0.0079397 Reduced glutathione + 0.042403 GTP + 37.16 H2O + 0.081948 L-histidine + 0.0018061 Isoheptadecanoyllipoteichoic acid (n=24), linked, unsubstituted + 0.0018061 Isoheptadecanoyllipoteichoic acid (n=24), linked, N-acetyl-D-glucosamine + 0.0018061 Isoheptadecanoyllipoteichoic acid (n=24), linked, D-alanine substituted + 0.0018061 Isoheptadecanoyllipoteichoic acid (n=24), linked, glucose substituted + 0.27043 L-isoleucine + 0.0079397 potassium + 0.34746 L-leucine + 0.3237 L-lysine + 0.1135 L-methionine + 0.0079397 magnesium + 0.0079397 Mn2+ + 0.0079397 Menaquinone 8 + 0.0079397 NAD+ + 0.0079397 NADP+ + 0.0085871 phosphatidylethanolamine (dioctadecanoyl, n-C18:0) + 0.0085871 Phosphatidylethanolamine (14-methyl-hexadecanoyl, anteiso-C17) + 0.0085871 Phosphatidylethanolamine (15-methyl-hexadecanoyl, iso-C17) + 0.0085871 Phosphatidylglycerol (dioctadecanoyl, n-C18:0) + 0.0085871 Phosphatidylglycerol (14-methyl-hexadecanoyl, anteiso-C17) + 0.0085871 Phosphatidylglycerol (15-methyl-hexadecanoyl, iso-C17) + 0.17619 L-phenylalanine + 0.0079397 Protoheme + 0.16103 L-proline + Protein biosynthesis + 0.0079397 Putrescine + 0.0079397 Pyridoxal 5-phosphate + 0.0079397 Ubiquinone-8 + 0.0079397 Riboflavin + RNA transcription + 0.21675 L-serine + 0.0079397 Siroheme + 0.0079397 sulfate + 0.0079397 Spermidine + 0.0018061 Stearoyllipoteichoic acid (n=24), linked, unsubstituted + 0.0018061 Stearoyllipoteichoic acid (n=24), linked, N-acetyl-D-glucosamine + 0.0018061 Stearoyllipoteichoic acid (n=24), linked, D-alanine substituted + 0.0018061 Stearoyllipoteichoic acid (n=24), linked, glucose substituted + 0.0018061 minor teichoic acid (acetylgalactosamine glucose phosphate, n=30) + 0.0079397 5,6,7,8-Tetrahydrofolate + 0.0079397 Thiamine diphosphate + 0.18684 L-threonine + 0.054496 L-tryptophan + 0.11104 L-tyrosine + 0.0018061 Undecaprenyl diphosphate + 0.001806 UDP-D-glucuronate + 0.028225 UTP + 0.30772 L-valine + 0.0079397 Zinc => 0.0072242 Peptidoglycan polymer (n-1 subunits) + 41.257 ADP + 0.0079397 apoprotein + Produced biomass + 0.0079397 Cobinamide + 0.0079397 5,6-Dimethylbenzimidazole + 41.257 H+ + 41.2491 phosphate + 0.18489 Diphosphate  (cytosol)

Genes: 1042156.7.peg.1196, 1042156.7.peg.1198, 1042156.7.peg.1201, 1042156.7.peg.1200, 1042156.7.peg.1199, 1042156.7.peg.1195, 1042156.7.peg.1202, 1042156.7.peg.2197, 1042156.7.peg.2195